A KEGG organism pathway
Organism: Marinomonas primoryensis (Prokaryotes > Bacteria > other Gammaproteobacteria > Marinomonas)
Derived from the reference map by orthology, which does not show that the pathway is active here.

Reaction sequence 1
Step 1: Acetyl-CoA + Oxaloacetate <=> Citrate. Citrate + CoA <=> Acetyl-CoA + H2O + Oxaloacetate (R00351, EC 2.3.3.1, 2.3.3.5). Catalysed by citrate synthase: MP3633_1402; 2-methylcitrate synthase: MP3633_0627.
Step 2: Citrate => Isocitrate. Citrate <=> cis-Aconitate + H2O (R01325, EC 4.2.1.3). Catalysed by aconitate hydratase: MP3633_1686; aconitate hydratase 2 / 2-methylisocitrate dehydratase: MP3633_1874. Then: Isocitrate <=> cis-Aconitate + H2O (R01900, EC 4.2.1.3). Catalysed by aconitate hydratase: MP3633_1686; aconitate hydratase 2 / 2-methylisocitrate dehydratase: MP3633_1874. Alternatively: Citrate <=> Isocitrate (R01324, EC 4.2.1.3). Catalysed by aconitate hydratase: MP3633_1686; aconitate hydratase 2 / 2-methylisocitrate dehydratase: MP3633_1874.
Step 3: Isocitrate => 2-Oxoglutarate. Isocitrate + NADP+ <=> Oxalosuccinate + NADPH + H+ (R01899, EC 1.1.1.42). Catalysed by isocitrate dehydrogenase: MP3633_0996. Then: Oxalosuccinate <=> 2-Oxoglutarate + CO2 (R00268, EC 1.1.1.42). Catalysed by isocitrate dehydrogenase: MP3633_0996. Alternatively: Isocitrate + NADP+ <=> 2-Oxoglutarate + CO2 + NADPH + H+ (R00267, EC 1.1.1.42). Catalysed by isocitrate dehydrogenase: MP3633_0996.
Step 4: 2-Oxoglutarate + Enzyme N6-(lipoyl)lysine => [Dihydrolipoyllysine-residue succinyltransferase] S-succinyldihydrolipoyllysine. 2-Oxoglutarate + Thiamin diphosphate <=> 3-Carboxy-1-hydroxypropyl-ThPP + CO2 (R00621, EC 1.2.4.2). Catalysed by 2-oxoglutarate dehydrogenase E1 component: MP3633_1407. Then: 3-Carboxy-1-hydroxypropyl-ThPP + Enzyme N6-(lipoyl)lysine <=> [Dihydrolipoyllysine-residue succinyltransferase] S-succinyldihydrolipoyllysine + Thiamin diphosphate (R03316, EC 1.2.4.2). Catalysed by 2-oxoglutarate dehydrogenase E1 component: MP3633_1407. Alternatively: 2-Oxoglutarate + Enzyme N6-(lipoyl)lysine <=> [Dihydrolipoyllysine-residue succinyltransferase] S-succinyldihydrolipoyllysine + CO2 (R01700, EC 1.2.4.2). Catalysed by 2-oxoglutarate dehydrogenase E1 component: MP3633_1407.
Step 5: [Dihydrolipoyllysine-residue succinyltransferase] S-succinyldihydrolipoyllysine => Succinyl-CoA + Enzyme N6-(dihydrolipoyl)lysine. Succinyl-CoA + Enzyme N6-(dihydrolipoyl)lysine <=> CoA + [Dihydrolipoyllysine-residue succinyltransferase] S-succinyldihydrolipoyllysine (R02570, EC 2.3.1.61). Catalysed by 2-oxoglutarate dehydrogenase E2 component (dihydrolipoamide succinyltransferase): MP3633_1133, MP3633_1408.
Step 6: Enzyme N6-(dihydrolipoyl)lysine => Enzyme N6-(lipoyl)lysine. Enzyme N6-(dihydrolipoyl)lysine + NAD+ <=> Enzyme N6-(lipoyl)lysine + NADH + H+ (R07618, EC 1.8.1.4). Catalysed by dihydrolipoyl dehydrogenase: MP3633_0062, MP3633_1409.
Step 7: Succinyl-CoA <=> Succinate. ATP + Succinate + CoA <=> ADP + Orthophosphate + Succinyl-CoA (R00405, EC 6.2.1.5). Catalysed by succinyl-CoA synthetase alpha subunit: MP3633_1411; succinyl-CoA synthetase beta subunit: MP3633_1410.
Step 8: Succinate <=> Fumarate. Quinone + Succinate <=> Hydroquinone + Fumarate (R02164, EC 1.3.5.1). Catalysed by succinate dehydrogenase flavoprotein subunit: MP3633_1405; succinate dehydrogenase iron-sulfur subunit: MP3633_1406; succinate dehydrogenase cytochrome b subunit: MP3633_1403; succinate dehydrogenase membrane anchor subunit: MP3633_1404.
Step 9: Fumarate <=> (S)-Malate. (S)-Malate <=> Fumarate + H2O (R01082, EC 4.2.1.2). Catalysed by fumarate hydratase, class I: MP3633_2091; fumarate hydratase, class II: aspA (MP3633_0564).
Step 10: (S)-Malate => Oxaloacetate. (S)-Malate + Quinone <=> Oxaloacetate + Hydroquinone (R00361, EC 1.1.5.4). Catalysed by malate dehydrogenase (quinone): MP3633_0402.

Reaction sequence 2
Step 1: Glycerone phosphate <=> D-Glyceraldehyde 3-phosphate. D-Glyceraldehyde 3-phosphate <=> Glycerone phosphate (R01015, EC 5.3.1.1). Catalysed by triosephosphate isomerase (TIM): MP3633_0704.
Step 2: D-Glyceraldehyde 3-phosphate <=> 3-Phospho-D-glyceroyl phosphate. D-Glyceraldehyde 3-phosphate + Orthophosphate + NAD+ <=> 3-Phospho-D-glyceroyl phosphate + NADH + H+ (R01061, EC 1.2.1.12). Catalysed by glyceraldehyde 3-phosphate dehydrogenase (phosphorylating): MP3633_0431, MP3633_2939.
Step 3: 3-Phospho-D-glyceroyl phosphate <=> 3-Phospho-D-glycerate. ATP + 3-Phospho-D-glycerate <=> ADP + 3-Phospho-D-glyceroyl phosphate (R01512, EC 2.7.2.3). Catalysed by phosphoglycerate kinase: pgk (MP3633_3666).
Step 4: 3-Phospho-D-glycerate <=> 2-Phospho-D-glycerate. 2-Phospho-D-glycerate <=> 3-Phospho-D-glycerate (R01518, EC 5.4.2.11, 5.4.2.12). Catalysed by 2,3-bisphosphoglycerate-dependent phosphoglycerate mutase: MP3633_0139; 2,3-bisphosphoglycerate-independent phosphoglycerate mutase: gpmI (MP3633_3310).
Step 5: 2-Phospho-D-glycerate <=> Phosphoenolpyruvate. 2-Phospho-D-glycerate <=> Phosphoenolpyruvate + H2O (R00658, EC 4.2.1.11). Catalysed by enolase 1/2/3: MP3633_2746.
Step 6: Phosphoenolpyruvate => Pyruvate. ATP + Pyruvate <=> ADP + Phosphoenolpyruvate (R00200, EC 2.7.1.40). Catalysed by pyruvate kinase: MP3633_2940.

Reaction sequence 3
Step 1: D-Fructose 6-phosphate + D-Glyceraldehyde 3-phosphate <=> D-Erythrose 4-phosphate + D-Xylulose 5-phosphate (R01067, EC 2.2.1.1). Catalysed by transketolase: MP3633_3668.
Step 2: D-Erythrose 4-phosphate + D-Fructose 6-phosphate <=> Sedoheptulose 7-phosphate + D-Glyceraldehyde 3-phosphate. Sedoheptulose 7-phosphate + D-Glyceraldehyde 3-phosphate <=> D-Erythrose 4-phosphate + D-Fructose 6-phosphate (R08575, EC 2.2.1.2). Catalysed by transaldolase: MP3633_1726.
Step 3: Sedoheptulose 7-phosphate + D-Glyceraldehyde 3-phosphate <=> D-Ribose 5-phosphate + D-Xylulose 5-phosphate (R01641, EC 2.2.1.1). Catalysed by transketolase: MP3633_3668.
Step 4: D-Xylulose 5-phosphate <=> D-Ribulose 5-phosphate. D-Ribulose 5-phosphate <=> D-Xylulose 5-phosphate (R01529, EC 5.1.3.1). Catalysed by ribulose-phosphate 3-epimerase: rpe (MP3633_0738).
Step 5: D-Ribulose 5-phosphate <=> D-Ribose 5-phosphate. D-Ribose 5-phosphate <=> D-Ribulose 5-phosphate (R01056, EC 5.3.1.6). Catalysed by ribose 5-phosphate isomerase A: rpiA (MP3633_3536).

Reaction sequence 4 (genes listed for only part of it)
Step 1: Oxaloacetate + Propanoyl-CoA <=> 2-Methylcitrate. 2-Methylcitrate + CoA <=> Propanoyl-CoA + Oxaloacetate + H2O (R00931, EC 2.3.3.5). Catalysed by 2-methylcitrate synthase: MP3633_0627.
Step 2: 2-Methylcitrate => 2-Methyl-trans-aconitate. Reaction R11263. No gene is listed for this step.
Step 3: 2-Methyl-trans-aconitate => (Z)-But-2-ene-1,2,3-tricarboxylate. Reaction R11264. No gene is listed for this step.
Alternative to steps 2-3: 2-Methylcitrate => (Z)-But-2-ene-1,2,3-tricarboxylate. 2-Methylcitrate <=> (Z)-But-2-ene-1,2,3-tricarboxylate + H2O (R04424, EC 4.2.1.79). Catalysed by 2-methylcitrate dehydratase: MP3633_0626.
Step 4: (Z)-But-2-ene-1,2,3-tricarboxylate <=> (2S,3R)-3-Hydroxybutane-1,2,3-tricarboxylate. (2S,3R)-3-Hydroxybutane-1,2,3-tricarboxylate <=> (Z)-But-2-ene-1,2,3-tricarboxylate + H2O (R04425, EC 4.2.1.99). Catalysed by aconitate hydratase 2 / 2-methylisocitrate dehydratase: MP3633_1874.
Step 5: (2S,3R)-3-Hydroxybutane-1,2,3-tricarboxylate <=> Succinate. (2S,3R)-3-Hydroxybutane-1,2,3-tricarboxylate <=> Pyruvate + Succinate (R00409, EC 4.1.3.30). Catalysed by isocitrate/methylisocitrate lyase: MP3633_2826; methylisocitrate lyase: MP3633_0628.
Step 6: Succinate <=> Fumarate. Reaction R02164 (MP3633_1405, MP3633_1406, MP3633_1403, MP3633_1404), as in step 8 of reaction sequence 1.
Step 7: Fumarate <=> (S)-Malate. Reaction R01082 (MP3633_2091, aspA), as in step 9 of reaction sequence 1.
Step 8: (S)-Malate => Oxaloacetate. Reaction R00361 (MP3633_0402), as in step 10 of reaction sequence 1.

Reaction sequence 5
Step 1: Glycine + Lipoylprotein <=> [Protein]-S8-aminomethyldihydrolipoyllysine + CO2 (R03425, EC 1.4.4.2). Catalysed by glycine cleavage system P protein (glycine dehydrogenase): MP3633_2054.
Step 2: [Protein]-S8-aminomethyldihydrolipoyllysine + Tetrahydrofolate <=> Dihydrolipoylprotein + 5,10-Methylenetetrahydrofolate + Ammonia (R04125, EC 2.1.2.10). Catalysed by glycine cleavage system T protein (aminomethyltransferase): gcvT (MP3633_2051).
Step 3: Dihydrolipoylprotein => Lipoylprotein. Dihydrolipoylprotein + NAD+ <=> Lipoylprotein + NADH + H+ (R03815, EC 1.8.1.4). Catalysed by dihydrolipoyl dehydrogenase: MP3633_0062, MP3633_1409.
Step 4: From the substrate of step 2: Glycine + Tetrahydrofolate => Ammonia + 5,10-Methylenetetrahydrofolate. Glycine + Tetrahydrofolate + NAD+ <=> 5,10-Methylenetetrahydrofolate + Ammonia + CO2 + NADH + H+ (R01221, EC 1.4.1.27). Catalysed by glycine cleavage system P protein (glycine dehydrogenase): MP3633_2054; dihydrolipoyl dehydrogenase: MP3633_0062, MP3633_1409; glycine cleavage system T protein (aminomethyltransferase): gcvT; glycine cleavage system H protein: gcvH (MP3633_2053).

Reaction sequence 6
Step 1: 3-Phospho-D-glycerate => 3-Phosphonooxypyruvate. 3-Phospho-D-glycerate + NAD+ <=> 3-Phosphonooxypyruvate + NADH + H+ (R01513, EC 1.1.1.95). Catalysed by D-3-phosphoglycerate dehydrogenase / 2-oxoglutarate reductase: MP3633_2466, MP3633_3659.
Step 2: 3-Phosphonooxypyruvate => O-Phospho-L-serine. O-Phospho-L-serine + 2-Oxoglutarate <=> 3-Phosphonooxypyruvate + L-Glutamate (R04173, EC 2.6.1.52). Catalysed by phosphoserine aminotransferase: MP3633_1348.
Step 3: O-Phospho-L-serine => L-Serine. O-Phospho-L-serine + H2O <=> L-Serine + Orthophosphate (R00582, EC 3.1.3.3). Catalysed by phosphoserine phosphatase: MP3633_2735.

Reaction sequence 7
Step 1: L-Serine => O-Acetyl-L-serine. L-Serine + Acetyl-CoA <=> O-Acetyl-L-serine + CoA (R00586, EC 2.3.1.30). Catalysed by serine O-acetyltransferase: MP3633_0911.
Step 2: O-Acetyl-L-serine + Hydrogen sulfide => L-Cysteine. O-Acetyl-L-serine + Hydrogen sulfide <=> L-Cysteine + Acetate (R00897, EC 2.5.1.47). Catalysed by cysteine synthase: MP3633_1720.

Reaction sequence 8
Step 1: Acetyl-CoA <=> Acetyl phosphate. Acetyl-CoA + Orthophosphate <=> CoA + Acetyl phosphate (R00230, EC 2.3.1.8). Catalysed by phosphate acetyltransferase: MP3633_2066.
Step 2: Acetyl phosphate <=> Acetate. ATP + Acetate <=> ADP + Acetyl phosphate (R00315, EC 2.7.2.1). Catalysed by acetate kinase: MP3633_2065.

Reaction sequence 9 (genes listed for only part of it)
Step 1: CO2 + D-Ribulose 1,5-bisphosphate => 3-Phospho-D-glycerate. Reaction R00024. No gene is listed for this step.
Step 2: 3-Phospho-D-glycerate <=> 3-Phospho-D-glyceroyl phosphate. Reaction R01512 (pgk), as in step 3 of reaction sequence 2.
Step 3: 3-Phospho-D-glyceroyl phosphate <=> D-Glyceraldehyde 3-phosphate. Reaction R01061 (MP3633_0431, MP3633_2939), as in step 2 of reaction sequence 2.
Step 4: D-Glyceraldehyde 3-phosphate <=> Glycerone phosphate. Reaction R01015 (MP3633_0704), as in step 1 of reaction sequence 2.
Step 5: D-Glyceraldehyde 3-phosphate + Glycerone phosphate <=> D-Fructose 1,6-bisphosphate. D-Fructose 1,6-bisphosphate <=> Glycerone phosphate + D-Glyceraldehyde 3-phosphate (R01068, EC 4.1.2.13). Catalysed by fructose-bisphosphate aldolase, class II: MP3633_3665.
Step 6: D-Fructose 1,6-bisphosphate => D-Fructose 6-phosphate. D-Fructose 1,6-bisphosphate + H2O <=> D-Fructose 6-phosphate + Orthophosphate (R00762, EC 3.1.3.11). Catalysed by fructose-1,6-bisphosphatase I: MP3633_3538.
Step 7: D-Fructose 6-phosphate + D-Glyceraldehyde 3-phosphate <=> D-Erythrose 4-phosphate + D-Xylulose 5-phosphate. Reaction R01067 (MP3633_3668), as in step 1 of reaction sequence 3.
Step 8: D-Erythrose 4-phosphate + Glycerone phosphate => Sedoheptulose 1,7-bisphosphate. Sedoheptulose 1,7-bisphosphate <=> Glycerone phosphate + D-Erythrose 4-phosphate (R01829, EC 4.1.2.13). Catalysed by fructose-bisphosphate aldolase, class II: MP3633_3665.
Step 9: From the product of step 7: D-Erythrose 4-phosphate + D-Fructose 6-phosphate <=> Sedoheptulose 7-phosphate + D-Glyceraldehyde 3-phosphate. Reaction R08575 (MP3633_1726), as in step 2 of reaction sequence 3.
Step 10: From the product of step 8: Sedoheptulose 1,7-bisphosphate => Sedoheptulose 7-phosphate. Reaction R01845. No gene is listed for this step.
Step 11: Sedoheptulose 7-phosphate + D-Glyceraldehyde 3-phosphate <=> D-Ribose 5-phosphate + D-Xylulose 5-phosphate. Reaction R01641 (MP3633_3668), as in step 3 of reaction sequence 3.
Step 12: D-Ribose 5-phosphate <=> D-Ribulose 5-phosphate. Reaction R01056 (rpiA), as in step 5 of reaction sequence 3.
Step 13: From the product of step 11: D-Xylulose 5-phosphate <=> D-Ribulose 5-phosphate. Reaction R01529 (rpe), as in step 4 of reaction sequence 3.
Step 14: D-Ribulose 5-phosphate => D-Ribulose 1,5-bisphosphate. Reaction R01523. No gene is listed for this step.

Reaction sequence 10 (genes listed for only part of it)
Step 1: beta-D-Glucose 6-phosphate => D-Glucono-1,5-lactone 6-phosphate. beta-D-Glucose 6-phosphate + NADP+ <=> D-Glucono-1,5-lactone 6-phosphate + NADPH + H+ (R02736, EC 1.1.1.363, 1.1.1.49). Catalysed by glucose-6-phosphate 1-dehydrogenase: MP3633_0719. Alternatively: beta-D-Glucose 6-phosphate + NAD+ <=> D-Glucono-1,5-lactone 6-phosphate + NADH + H+ (R10907, EC 1.1.1.363). Catalysed by glucose-6-phosphate 1-dehydrogenase: MP3633_0719.
Step 2: D-Glucono-1,5-lactone 6-phosphate => 6-Phospho-D-gluconate. Reaction R02035. No gene is listed for this step.
Step 3: 6-Phospho-D-gluconate => D-Ribulose 5-phosphate. 6-Phospho-D-gluconate + NADP+ <=> D-Ribulose 5-phosphate + CO2 + NADPH + H+ (R01528, EC 1.1.1.44). Catalysed by 6-phosphogluconate dehydrogenase: MP3633_0809. Alternatively: 6-Phospho-D-gluconate + NAD+ <=> D-Ribulose 5-phosphate + CO2 + NADH + H+ (R10221, EC 1.1.1.343). Catalysed by 6-phosphogluconate dehydrogenase: MP3633_0809.
Step 4: D-Ribulose 5-phosphate <=> D-Xylulose 5-phosphate. Reaction R01529 (rpe), as in step 4 of reaction sequence 3.
Step 5: From the product of step 3: D-Ribulose 5-phosphate <=> D-Ribose 5-phosphate. Reaction R01056 (rpiA), as in step 5 of reaction sequence 3.
Step 6: D-Ribose 5-phosphate + D-Xylulose 5-phosphate <=> Sedoheptulose 7-phosphate + D-Glyceraldehyde 3-phosphate. Reaction R01641 (MP3633_3668), as in step 3 of reaction sequence 3.
Step 7: Sedoheptulose 7-phosphate + D-Glyceraldehyde 3-phosphate <=> D-Erythrose 4-phosphate + D-Fructose 6-phosphate. Reaction R08575 (MP3633_1726), as in step 2 of reaction sequence 3.
Step 8: D-Erythrose 4-phosphate + D-Xylulose 5-phosphate <=> D-Fructose 6-phosphate + D-Glyceraldehyde 3-phosphate. Reaction R01067 (MP3633_3668), as in step 1 of reaction sequence 3.
Step 9: D-Fructose 6-phosphate <=> alpha-D-Glucose 6-phosphate. alpha-D-Glucose 6-phosphate <=> D-Fructose 6-phosphate (R13199, EC 5.3.1.9). Catalysed by glucose-6-phosphate isomerase: pgi (MP3633_0377).
Step 10: alpha-D-Glucose 6-phosphate <=> beta-D-Glucose 6-phosphate (R02739, EC 5.3.1.9). Catalysed by glucose-6-phosphate isomerase: pgi.

Reaction sequence 11 (genes listed for only part of it)
Step 1: D-Ribulose 1,5-bisphosphate => 2-Phosphoglycolate + 3-Phospho-D-glycerate. Reaction R03140. No gene is listed for this step.
Step 2: 2-Phosphoglycolate => Glycolate. Reaction R01334. No gene is listed for this step.
Step 3: Glycolate + Oxygen => Glyoxylate + Hydrogen peroxide. Reaction R00475. No gene is listed for this step.
Step 4: Hydrogen peroxide => Oxygen. Reaction R00009. No gene is listed for this step.
Step 5: From the product of step 3: Glyoxylate + L-Glutamate => 2-Oxoglutarate + Glycine. Glycine + 2-Oxoglutarate <=> Glyoxylate + L-Glutamate (R00372, EC 2.6.1.44). Catalysed by alanine-glyoxylate transaminase / serine-glyoxylate transaminase / serine-pyruvate transaminase: MP3633_2300.
Alternative to step 5: Glyoxylate => Glycine. L-Alanine + Glyoxylate <=> Pyruvate + Glycine (R00369, EC 2.6.1.44). Catalysed by alanine-glyoxylate transaminase / serine-glyoxylate transaminase / serine-pyruvate transaminase: MP3633_2300.
Step 6: Glycine => L-Serine. 5,10-Methylenetetrahydrofolate + Glycine + H2O <=> Tetrahydrofolate + L-Serine (R00945, EC 2.1.2.1). Catalysed by glycine hydroxymethyltransferase: glyA (MP3633_2052).
Step 7: L-Serine + Glyoxylate <=> Hydroxypyruvate + Glycine (R00588, EC 2.6.1.45). Catalysed by alanine-glyoxylate transaminase / serine-glyoxylate transaminase / serine-pyruvate transaminase: MP3633_2300.
Step 8: Hydroxypyruvate => D-Glycerate. D-Glycerate + NAD+ <=> Hydroxypyruvate + NADH + H+ (R01388, EC 1.1.1.29). Catalysed by glycerate dehydrogenase: MP3633_1985.
Step 9: D-Glycerate => 3-Phospho-D-glycerate. ATP + D-Glycerate <=> ADP + 3-Phospho-D-glycerate (R01514, EC 2.7.1.31). Catalysed by D-glycerate 3-kinase: MP3633_3081.
Step 10: From the product of step 7: Glycine => Ammonia. Reaction R01221 (MP3633_2054, MP3633_0062, MP3633_1409, gcvT, gcvH), as in step 4 of reaction sequence 5.

Reaction sequence 12 (genes listed for only part of it)
Step 1: D-Gluconic acid => 2-Dehydro-3-deoxy-D-gluconate. Reaction R01538. No gene is listed for this step.
Step 2: 2-Dehydro-3-deoxy-D-gluconate => 2-Dehydro-3-deoxy-6-phospho-D-gluconate. ATP + 2-Dehydro-3-deoxy-D-gluconate <=> ADP + 2-Dehydro-3-deoxy-6-phospho-D-gluconate (R01541, EC 2.7.1.45). Catalysed by 2-dehydro-3-deoxygluconokinase: kdgK (MP3633_0547).
Step 3: 2-Dehydro-3-deoxy-6-phospho-D-gluconate <=> D-Glyceraldehyde 3-phosphate + Pyruvate (R05605, EC 4.1.2.14). Catalysed by 2-dehydro-3-deoxyphosphogluconate aldolase / (4S)-4-hydroxy-2-oxoglutarate aldolase: MP3633_0720.
Step 4: D-Glyceraldehyde 3-phosphate <=> 3-Phospho-D-glyceroyl phosphate. Reaction R01061 (MP3633_0431, MP3633_2939), as in step 2 of reaction sequence 2.
Step 5: 3-Phospho-D-glyceroyl phosphate <=> 3-Phospho-D-glycerate. Reaction R01512 (pgk), as in step 3 of reaction sequence 2.

Reaction sequence 13 (genes listed for only part of it)
Step 1: Acetyl-CoA + Oxaloacetate <=> Citrate. Reaction R00351 (MP3633_1402, MP3633_0627), as in step 1 of reaction sequence 1.
Step 2: Citrate => cis-Aconitate. Reaction R01325 (MP3633_1686, MP3633_1874), as in step 2 of reaction sequence 1.
Step 3: cis-Aconitate => Isocitrate. Reaction R01900 (MP3633_1686, MP3633_1874), as in step 2 of reaction sequence 1.
Step 4: Isocitrate => Glyoxylate. Isocitrate <=> Succinate + Glyoxylate (R00479, EC 4.1.3.1). Catalysed by isocitrate/methylisocitrate lyase: MP3633_2826.
Step 5: Acetyl-CoA + Glyoxylate <=> (S)-Malate. (S)-Malate + CoA <=> Acetyl-CoA + H2O + Glyoxylate (R00472, EC 2.3.3.9). Catalysed by malate synthase: glcB (MP3633_2827).
Step 6: (S)-Malate <=> Oxaloacetate. Reaction R00342. No gene is listed for this step.

Reaction sequence 14 (genes listed for only part of it)
Step 1: Phosphoenolpyruvate => Oxaloacetate. Orthophosphate + Oxaloacetate <=> H2O + Phosphoenolpyruvate + CO2 (R00345, EC 4.1.1.31). Catalysed by phosphoenolpyruvate carboxylase: MP3633_2791.
Step 2: Oxaloacetate <=> L-Aspartate. Reaction R00355. No gene is listed for this step.
Step 3: L-Aspartate <=> Oxaloacetate. Reaction R00355. No gene is listed for this step.
Step 4: Oxaloacetate => Phosphoenolpyruvate. ATP + Oxaloacetate <=> ADP + Phosphoenolpyruvate + CO2 (R00341, EC 4.1.1.49). Catalysed by phosphoenolpyruvate carboxykinase (ATP): MP3633_0810.

Further reactions
Acetyl-CoA => Malonyl-CoA. ATP + Acetyl-CoA + HCO3- <=> ADP + Orthophosphate + Malonyl-CoA (R00742, EC 6.4.1.2). Catalysed by acetyl-CoA carboxylase, biotin carboxylase subunit: MP3633_1247, MP3633_3133; acetyl-CoA carboxylase carboxyl transferase subunit alpha: accA (MP3633_2756); acetyl-CoA carboxylase carboxyl transferase subunit beta: MP3633_1831; acetyl-CoA carboxylase biotin carboxyl carrier protein: MP3633_1248, MP3633_3134.
3-Hydroxypropionyl-CoA => Propenoyl-CoA. 3-Hydroxypropionyl-CoA <=> Propenoyl-CoA + H2O (R03045, EC 4.2.1.17). Catalysed by 3-hydroxyacyl-CoA dehydrogenase / enoyl-CoA hydratase / 3-hydroxybutyryl-CoA epimerase / enoyl-CoA isomerase: MP3633_2468.
Crotonoyl-CoA <=> (S)-3-Hydroxybutanoyl-CoA. (S)-3-Hydroxybutanoyl-CoA <=> Crotonoyl-CoA + H2O (R03026, EC 4.2.1.17). Catalysed by 3-hydroxyacyl-CoA dehydrogenase / enoyl-CoA hydratase / 3-hydroxybutyryl-CoA epimerase / enoyl-CoA isomerase: MP3633_2468.
(S)-3-Hydroxybutanoyl-CoA <=> Acetoacetyl-CoA. (S)-3-Hydroxybutanoyl-CoA + NAD+ <=> Acetoacetyl-CoA + NADH + H+ (R01975, EC 1.1.1.35). Catalysed by 3-hydroxyacyl-CoA dehydrogenase / enoyl-CoA hydratase / 3-hydroxybutyryl-CoA epimerase / enoyl-CoA isomerase: MP3633_2468.
Acetoacetyl-CoA <=> Acetyl-CoA. 2 Acetyl-CoA <=> CoA + Acetoacetyl-CoA (R00238, EC 2.3.1.9). Catalysed by acetyl-CoA C-acetyltransferase: MP3633_1180.
Pyruvate => Phosphoenolpyruvate. ATP + Pyruvate + H2O <=> AMP + Phosphoenolpyruvate + Orthophosphate (R00199, EC 2.7.9.2). Catalysed by pyruvate, water dikinase: MP3633_2633.
(R)-3-Hydroxybutanoyl-CoA <=> Crotonoyl-CoA. (R)-3-Hydroxybutanoyl-CoA <=> Crotonoyl-CoA + H2O (R03027, EC 4.2.1.55). Catalysed by 3-hydroxybutyryl-CoA dehydratase: MP3633_2019.
alpha-D-Glucose => alpha-D-Glucose 6-phosphate. ATP + alpha-D-Glucose <=> ADP + alpha-D-Glucose 6-phosphate (R01786, EC 2.7.1.2). Catalysed by glucokinase: glk (MP3633_0718).
Acetate => Acetyl-CoA. ATP + Acetate + CoA <=> AMP + Diphosphate + Acetyl-CoA (R00235, EC 6.2.1.1). Catalysed by acetyl-CoA synthetase: MP3633_1223.
10-Formyltetrahydrofolate => 5,10-Methenyltetrahydrofolate. 5,10-Methenyltetrahydrofolate + H2O <=> 10-Formyltetrahydrofolate + H+ (R01655, EC 3.5.4.9). Catalysed by methylenetetrahydrofolate dehydrogenase (NADP+) / methenyltetrahydrofolate cyclohydrolase: MP3633_3025.
5,10-Methenyltetrahydrofolate => 5,10-Methylenetetrahydrofolate. 5,10-Methylenetetrahydrofolate + NADP+ <=> 5,10-Methenyltetrahydrofolate + NADPH (R01220, EC 1.5.1.5). Catalysed by methylenetetrahydrofolate dehydrogenase (NADP+) / methenyltetrahydrofolate cyclohydrolase: MP3633_3025.
3-Oxopropanoate => Acetyl-CoA. 3-Oxopropanoate + CoA + NAD+ <=> Acetyl-CoA + CO2 + NADH + H+ (R00705, EC 1.2.1.18, 1.2.1.27). Catalysed by malonate-semialdehyde dehydrogenase (acetylating) / methylmalonate-semialdehyde dehydrogenase: iolA (MP3633_2449), MP3633_3196.
3-Oxopropanoate => Acetyl-CoA. 3-Oxopropanoate + CoA + NADP+ <=> Acetyl-CoA + CO2 + NADPH + H+ (R00706, EC 1.2.1.18). Catalysed by malonate-semialdehyde dehydrogenase (acetylating) / methylmalonate-semialdehyde dehydrogenase: iolA, MP3633_3196.
6-Phospho-D-gluconate => 2-Dehydro-3-deoxy-6-phospho-D-gluconate. 6-Phospho-D-gluconate <=> 2-Dehydro-3-deoxy-6-phospho-D-gluconate + H2O (R02036, EC 4.2.1.12). Catalysed by phosphogluconate dehydratase: MP3633_2938.
(S)-Malate <=> Pyruvate + CO2. (S)-Malate + NADP+ <=> Pyruvate + CO2 + NADPH + H+ (R00216, EC 1.1.1.40). Catalysed by malate dehydrogenase (oxaloacetate-decarboxylating)(NADP+): MP3633_3523.
D-Ribose 5-phosphate <=> 5-Phospho-alpha-D-ribose 1-diphosphate. ATP + D-Ribose 5-phosphate <=> AMP + 5-Phospho-alpha-D-ribose 1-diphosphate (R01049, EC 2.7.6.1). Catalysed by ribose-phosphate pyrophosphokinase: prs1 (MP3633_2834), prs2 (MP3633_2971).
Pyruvate => Acetyl-CoA. Pyruvate + CoA + NAD+ <=> Acetyl-CoA + CO2 + NADH + H+ (R00209, EC 1.2.1.104). Catalysed by pyruvate dehydrogenase E1 component: MP3633_2063; dihydrolipoyl dehydrogenase: MP3633_0062, MP3633_1409; pyruvate dehydrogenase E2 component (dihydrolipoyllysine-residue acetyltransferase): MP3633_2062.
Crotonoyl-CoA => Butanoyl-CoA. Butanoyl-CoA + NAD+ <=> Crotonoyl-CoA + NADH + H+ (R01171, EC 1.3.1.44). Catalysed by enoyl-[acyl-carrier protein] reductase / trans-2-enoyl-CoA reductase (NAD+): MP3633_1342.
(S)-3-Hydroxybutanoyl-CoA <=> Acetoacetyl-CoA. (S)-3-Hydroxybutanoyl-CoA + NADP+ <=> Acetoacetyl-CoA + NADPH + H+ (R01976, EC 1.1.1.157). Catalysed by 3-hydroxybutyryl-CoA dehydrogenase: paaH (MP3633_1157).
2-Oxoglutarate => Succinyl-CoA. 2-Oxoglutarate + CoA + NAD+ <=> Succinyl-CoA + CO2 + NADH + H+ (R08549, EC 1.2.1.105). Catalysed by 2-oxoglutarate dehydrogenase E1 component: MP3633_1407; dihydrolipoyl dehydrogenase: MP3633_0062, MP3633_1409; 2-oxoglutarate dehydrogenase E2 component (dihydrolipoamide succinyltransferase): MP3633_1133, MP3633_1408.
alpha-D-Glucose 6-phosphate <=> beta-D-Fructose 6-phosphate (R02740, EC 5.3.1.9). Catalysed by glucose-6-phosphate isomerase: pgi.
L-Serine => Ammonia + Pyruvate. L-Serine <=> Pyruvate + Ammonia (R00220, EC 4.3.1.17, 4.3.1.19). Catalysed by L-serine dehydratase: MP3633_0984; threonine dehydratase: MP3633_3535.
Ammonia => Carbamoyl phosphate. ATP + Ammonia + HCO3- <=> ADP + Carbamoyl phosphate + H2O (R00150, EC 2.7.2.2). Catalysed by carbamate kinase: MP3633_1088.
D-Gluconic acid => 6-Phospho-D-gluconate. ATP + D-Gluconic acid <=> ADP + 6-Phospho-D-gluconate (R01737, EC 2.7.1.12). Catalysed by gluconokinase: MP3633_3346.
Formaldehyde => Formate. S-Formylglutathione + H2O <=> Formate + Glutathione (R00527, EC 3.1.2.12). Catalysed by S-formylglutathione hydrolase: MP3633_0574.
Formaldehyde => Formate. Formaldehyde + NAD+ + H2O <=> Formate + NADH + H+ (R00604, EC 1.2.1.46). Catalysed by glutathione-independent formaldehyde dehydrogenase: MP3633_1176.
Formaldehyde => Formate. S-(Hydroxymethyl)glutathione + NAD+ <=> S-Formylglutathione + NADH + H+ (R06983, EC 1.1.1.284). Catalysed by S-(hydroxymethyl)glutathione dehydrogenase / alcohol dehydrogenase: MP3633_0573.

Name of this pathway: Carbon metabolism - Marinomonas primoryensis
KEGG pathway mpri01200
Class: Pathway map

Carbon metabolism is the most basic aspect of life. This map presents an overall view of central carbon metabolism, where the number of carbons is shown for each compound denoted by a circle, excluding a cofactor (CoA, CoM, THF, or THMPT) that is replaced by an asterisk. The map contains carbon utilization pathways of glycolysis (map00010), pentose phosphate pathway (map00030), and citrate cycle (map00020), and six known carbon fixation pathways (map00710 and map00720) as well as some pathways of methane metabolism (map00680). The six carbon fixation pathways are: (1) reductive pentose phosphate cycle (Calvin cycle) in plants and cyanobacteria that perform oxygenic photosynthesis, (2) reductive citrate cycle in photosynthetic green sulfur bacteria and some chemolithoautotrophs, (3) 3-hydroxypropionate bi-cycle in photosynthetic green nonsulfur bacteria, two variants of 4-hydroxybutyrate pathways in Crenarchaeota called (4) hydroxypropionate-hydroxybutyrate cycle and (5) dicarboxylate-hydroxybutyrate cycle, and (6) reductive acetyl-CoA pathway in methanogenic bacteria.

Modules complete in this genome
Serine biosynthesis, glycerate-3P => serine (M00020)
Cysteine biosynthesis, serine => cysteine (M00021)
Citrate cycle, first carbon oxidation, oxaloacetate => 2-oxoglutarate (M00010)
Citrate cycle, second carbon oxidation, 2-oxoglutarate => oxaloacetate (M00011)
Glycolysis, core module involving three-carbon compounds (M00002)
PRPP biosynthesis, ribose-5P => PRPP (M00005)
Pentose phosphate pathway, non-oxidative phase, fructose-6P => ribose-5P (M00007)
Citrate cycle (TCA cycle, Krebs cycle) (M00009)
Glycine cleavage system (M00621)
Phosphate acetyltransferase-acetate kinase pathway, acetyl-CoA => acetate (M00579)
Pyruvate oxidation, pyruvate => acetyl-CoA (M00307)
Methylcitrate cycle (M00982)
